1287308.0 (lanl/friendlyNets): Vitamin B6 metabolism
Organism: Mesorhizobium sp. LSHC440B00
10 reactions and 8 genes.
The model file names no subsystems; reactions are grouped by the subsystem or pathway that their identifiers have in BiGG, VMH, KEGG or MetaCyc, so a group may be only a fragment of its pathway.

1. pyridoxine 5'-phosphate synthase, EC 2.6.99.2
   1-deoxy-D-xylulose5-phosphate + 3-Amino-2-oxopropyl phosphate → Pyridoxine phosphate + 2 H2O + Phosphate + H+  (cytosol)
   Genes: ESX32796.1

2. Pyridoxine 5-phosphate:oxygen oxidoreductase (deaminating), EC 1.4.3.5
   O2 + Pyridoxine phosphate → Pyridoxal phosphate + H2O2  (cytosol)
   Genes: ESX23976.1

3. NAD-dependent threonine 4-phosphate dehydrogenase, EC 1.1.1.262
   4-(Phosphonooxy)-threonine + NAD ⇌ 2-Amino-3-oxo-4-phosphonooxybutyrate + NADH + H+  (cytosol)
   Genes: ESX25229.1 or ESX31651.1

4. Pyridoxine:NADP+ 4-oxidoreductase, EC 1.1.1.65
   Pyridoxol + NADP ⇌ Pyridoxal + NADPH + H+  (cytosol)
   Genes: ESX24476.1

5. ATP:pyridoxal 5'-phosphotransferase, EC 2.7.1.35
   ATP + Pyridoxal → ADP + Pyridoxal phosphate + H+  (cytosol)
   Genes: ESX28027.1

6. O-Phospho-4-hydroxy-L-threonine phospho-lyase (adding water), EC 4.2.3.1
   H2O + 4-(Phosphonooxy)-threonine → 4-Hydroxy-L-threonine + Phosphate  (cytosol)
   Genes: ESX23928.1

7. ATP:pyridoxine 5'-phosphotransferase, EC 2.7.1.-, 2.7.1.35
   ATP + Pyridoxol → ADP + H+ + Pyridoxine phosphate  (cytosol)
   Genes: ESX28027.1

8. ATP:pyridoxal 5'-phosphotransferase, EC 2.7.1.35
   PM + ATP → ADP + H+ + Pyridoxamine phosphate  (cytosol)
   Genes: ESX28027.1

9. Pyridoxamine-5'-phosphate:oxygen oxidoreductase (deaminating), EC 1.4.3.5
   Pyridoxamine phosphate + H2O + O2 → Pyridoxal phosphate + NH3 + H2O2  (cytosol)
   Genes: ESX23976.1

10. O-Phospho-4-hydroxy-L-threonine:2-oxoglutarate aminotransferase, EC 2.6.1.52
   2-Oxoglutarate + 4-(Phosphonooxy)-threonine ⇌ 2-Oxo-3-hydroxy-4-phosphobutanoate + L-Glutamate  (cytosol)
   Genes: ESX27856.1

Genes: ESX32796.1, ESX23976.1, ESX25229.1, ESX31651.1, ESX24476.1, ESX28027.1, ESX23928.1, ESX27856.1